One subsystem of AGORA2 Escherichia coli KTE120, a genome-scale metabolic model of Escherichia coli KTE120, version 2.01: 1155 reactions (part 6 of 6).

- H+ [periplasm] + SCH 57871 Glucuronide [periplasm] => H+ [cytosol] + SCH 57871 Glucuronide [cytosol]. Glucuronate transport in via proton symport SCH 57871 Glucuronide, periplasmatic, no gene assigned.
- SCH 57871 [cytosol] => SCH 57871 [periplasm]. beta-glucuronidase reaction product export SCH 57871, periplasmatic, no gene assigned.
- SCH 57871 [extracellular space] <=> SCH 57871 [periplasm]. SCH 57871 diffusion extracellular to periplasm, no gene assigned.
- selenite [extracellular space] <=> selenite [periplasm]. selenite diffusion extracellular to periplasm, no gene assigned.
- selenate [extracellular space] <=> selenate [periplasm]. selenate diffusion extracellular to periplasm, no gene assigned.
- D-serine [extracellular space] <=> D-serine [periplasm]. D-serine diffusion extracellular to periplasm, no gene assigned.
- H+ [periplasm] + D-serine [periplasm] <=> H+ [cytosol] + D-serine [cytosol]. d_Serine transport via proton symport, periplasmatic, no gene assigned.
- L-serine [extracellular space] <=> L-serine [periplasm]. L-serine diffusion extracellular to periplasm, no gene assigned.
- H+ [periplasm] + L-serine [periplasm] => H+ [cytosol] + L-serine [cytosol]. Major Facilitator (Mfs) Tcdb:2.A.18.8.1, periplasmatic, no gene assigned.
- L-serine [periplasm] <=> L-serine [cytosol]. Major Facilitator (Mfs) Tcdb:2.A.1.44.1, periplasmatic, no gene assigned.
- Nw 1689 Acyl Glucuronide [extracellular space] <=> Nw 1689 Acyl Glucuronide [periplasm]. Nw 1689 Acyl Glucuronide diffusion extracellular to periplasm, no gene assigned.
- H+ [periplasm] + Nw 1689 Acyl Glucuronide [periplasm] => H+ [cytosol] + Nw 1689 Acyl Glucuronide [cytosol]. Glucuronate transport in via proton symport Nw 1689 Acyl Glucuronide, periplasmatic, no gene assigned.
- Nw 1689 (N-Dealkylated Safinamide) [cytosol] => Nw 1689 (N-Dealkylated Safinamide) [periplasm]. beta-glucuronidase reaction product export Nw 1689 (N-Dealkylated Safinamide), periplasmatic, no gene assigned.
- Nw 1689 (N-Dealkylated Safinamide) [extracellular space] <=> Nw 1689 (N-Dealkylated Safinamide) [periplasm]. Nw 1689 (N-Dealkylated Safinamide) diffusion extracellular to periplasm, no gene assigned.
- Sulfathiazole Glucuronide [extracellular space] <=> Sulfathiazole Glucuronide [periplasm]. Sulfathiazole Glucuronide diffusion extracellular to periplasm, no gene assigned.
- H+ [periplasm] + Sulfathiazole Glucuronide [periplasm] => H+ [cytosol] + Sulfathiazole Glucuronide [cytosol]. Glucuronate transport in via proton symport Sulfathiazole Glucuronide, periplasmatic, no gene assigned.
- Sulfathiazole [cytosol] => Sulfathiazole [periplasm]. beta-glucuronidase reaction product export Sulfathiazole, periplasmatic, no gene assigned.
- Sulfathiazole [extracellular space] <=> Sulfathiazole [periplasm]. Sulfathiazole diffusion extracellular to periplasm, no gene assigned.
- Siroheme [extracellular space] <=> Siroheme [periplasm]. Siroheme diffusion extracellular to periplasm, no gene assigned.
- ATP [cytosol] + H2O [cytosol] + Siroheme [periplasm] => ADP [cytosol] + H+ [cytosol] + phosphate [cytosol] + Siroheme [cytosol]. Siroheme transport via ABC system, periplasmatic, no gene assigned.
- simvastatin-acyl-glucuronide [extracellular space] <=> simvastatin-acyl-glucuronide [periplasm]. simvastatin-acyl-glucuronide diffusion extracellular to periplasm, no gene assigned.
- H+ [periplasm] + simvastatin-acyl-glucuronide [periplasm] => H+ [cytosol] + simvastatin-acyl-glucuronide [cytosol]. Glucuronate transport in via proton symport simvastatin-acyl-glucuronide, periplasmatic, no gene assigned.
- 2-Sulfamoylacetylphenol Glucuronide [extracellular space] <=> 2-Sulfamoylacetylphenol Glucuronide [periplasm]. 2-Sulfamoylacetylphenol Glucuronide diffusion extracellular to periplasm, no gene assigned.
- H+ [periplasm] + 2-Sulfamoylacetylphenol Glucuronide [periplasm] => H+ [cytosol] + 2-Sulfamoylacetylphenol Glucuronide [cytosol]. Glucuronate transport in via proton symport 2-Sulfamoylacetylphenol Glucuronide, periplasmatic, no gene assigned.
- 2-Sulfamoylacetylphenol [cytosol] => 2-Sulfamoylacetylphenol [periplasm]. beta-glucuronidase reaction product export 2-Sulfamoylacetylphenol, periplasmatic, no gene assigned.
- 2-Sulfamoylacetylphenol [extracellular space] <=> 2-Sulfamoylacetylphenol [periplasm]. 2-Sulfamoylacetylphenol diffusion extracellular to periplasm, no gene assigned.
- simvastatin dihydroxy acid form [cytosol] => simvastatin dihydroxy acid form [periplasm]. beta-glucuronidase reaction product export simvastatin dihydroxy acid form, periplasmatic, no gene assigned.
- simvastatin dihydroxy acid form [extracellular space] <=> simvastatin dihydroxy acid form [periplasm]. simvastatin dihydroxy acid form diffusion extracellular to periplasm, no gene assigned.
- SN38 glucuronide [extracellular space] <=> SN38 glucuronide [periplasm]. SN38 glucuronide diffusion extracellular to periplasm, no gene assigned.
- H+ [periplasm] + SN38 glucuronide [periplasm] => H+ [cytosol] + SN38 glucuronide [cytosol]. Glucuronate transport in via proton symport SN38 glucuronide, periplasmatic, no gene assigned.
- SN-38 [cytosol] => SN-38 [periplasm]. beta-glucuronidase reaction product export SN-38 (active metabolite of irinotecan), periplasmatic, no gene assigned.
- SN-38 [extracellular space] <=> SN-38 [periplasm]. SN-38 diffusion extracellular to periplasm, no gene assigned.
- sulfate [extracellular space] <=> sulfate [periplasm]. sulfate diffusion extracellular to periplasm, no gene assigned.
- H+ [periplasm] + sulfate [periplasm] <=> H+ [cytosol] + sulfate [cytosol]. sulfate transport in via proton symport, periplasmatic, no gene assigned.
- ATP [cytosol] + H2O [cytosol] + sulfate [periplasm] => ADP [cytosol] + H+ [cytosol] + phosphate [cytosol] + sulfate [cytosol]. sulfate transport via ABC system, periplasmatic (EC 3.6.3.25), no gene assigned.
- Spermidine [extracellular space] <=> Spermidine [periplasm]. Spermidine diffusion extracellular to periplasm, no gene assigned.
- ATP [cytosol] + H2O [cytosol] + Spermidine [periplasm] => ADP [cytosol] + H+ [cytosol] + phosphate [cytosol] + Spermidine [cytosol]. spermidine transport via ABC system, periplasmatic (EC 3.6.3.31), no gene assigned.
- Sulfinpyrazone Glucuronide [extracellular space] <=> Sulfinpyrazone Glucuronide [periplasm]. Sulfinpyrazone Glucuronide diffusion extracellular to periplasm, no gene assigned.
- H+ [periplasm] + Sulfinpyrazone Glucuronide [periplasm] => H+ [cytosol] + Sulfinpyrazone Glucuronide [cytosol]. Glucuronate transport in via proton symport Sulfinpyrazone Glucuronide, periplasmatic, no gene assigned.
- Sulfinpyrazone Sulfone Glucuronide [extracellular space] <=> Sulfinpyrazone Sulfone Glucuronide [periplasm]. Sulfinpyrazone Sulfone Glucuronide diffusion extracellular to periplasm, no gene assigned.
- H+ [periplasm] + Sulfinpyrazone Sulfone Glucuronide [periplasm] => H+ [cytosol] + Sulfinpyrazone Sulfone Glucuronide [cytosol]. Glucuronate transport in via proton symport Sulfinpyrazone Sulfone Glucuronide, periplasmatic, no gene assigned.
- Sulfinpyrazone Sulfone [cytosol] => Sulfinpyrazone Sulfone [periplasm]. beta-glucuronidase reaction product export Sulfinpyrazone Sulfone, periplasmatic, no gene assigned.
- Sulfinpyrazone Sulfone [extracellular space] <=> Sulfinpyrazone Sulfone [periplasm]. Sulfinpyrazone Sulfone diffusion extracellular to periplasm, no gene assigned.
- Sulfinpyrazone [cytosol] => Sulfinpyrazone [periplasm]. beta-glucuronidase reaction product export Sulfinpyrazone, periplasmatic, no gene assigned.
- Sulfinpyrazone [extracellular space] <=> Sulfinpyrazone [periplasm]. Sulfinpyrazone diffusion extracellular to periplasm, no gene assigned.
- Sitagliptin M3 (Ether Glucuronide Conjugate Of A Hydroxylated Derivative) [extracellular space] <=> Sitagliptin M3 (Ether Glucuronide Conjugate Of A Hydroxylated Derivative) [periplasm]. Sitagliptin M3 (Ether Glucuronide Conjugate Of A Hydroxylated Derivative) diffusion extracellular to periplasm, no gene assigned.
- H+ [periplasm] + Sitagliptin M3 (Ether Glucuronide Conjugate Of A Hydroxylated Derivative) [periplasm] => H+ [cytosol] + Sitagliptin M3 (Ether Glucuronide Conjugate Of A Hydroxylated Derivative) [cytosol]. Glucuronate transport in via proton symport Sitagliptin M3 (Ether Glucuronide Conjugate Of A Hydroxylated Derivative), periplasm... <Preview truncated at 128 characters>, no gene assigned.
- Sitagliptin M4 (N-Carbomyl Glucuronide Conjugate) [extracellular space] <=> Sitagliptin M4 (N-Carbomyl Glucuronide Conjugate) [periplasm]. Sitagliptin M4 (N-Carbomyl Glucuronide Conjugate) diffusion extracellular to periplasm, no gene assigned.
- H+ [periplasm] + Sitagliptin M4 (N-Carbomyl Glucuronide Conjugate) [periplasm] => H+ [cytosol] + Sitagliptin M4 (N-Carbomyl Glucuronide Conjugate) [cytosol]. Glucuronate transport in via proton symport Sitagliptin M4 (N-Carbomyl Glucuronide Conjugate), periplasmatic, no gene assigned.
- Sitagliptin [cytosol] => Sitagliptin [periplasm]. beta-glucuronidase reaction product export Sitagliptin, periplasmatic, no gene assigned.
- Sitagliptin [extracellular space] <=> Sitagliptin [periplasm]. Sitagliptin diffusion extracellular to periplasm, no gene assigned.
- Stachyose [extracellular space] <=> Stachyose [periplasm]. Stachyose diffusion extracellular to periplasm, no gene assigned.
- ATP [cytosol] + H2O [cytosol] + Stachyose [periplasm] => ADP [cytosol] + H+ [cytosol] + phosphate [cytosol] + Stachyose [cytosol]. stachyose transport via ABC system (import), periplasmatic, no gene assigned.
- Sucrose [extracellular space] <=> Sucrose [periplasm]. Sucrose diffusion extracellular to periplasm, no gene assigned.
- Phosphoenolpyruvate [cytosol] + Sucrose [periplasm] => Pyruvate [cytosol] + Sucrose 6-phosphate [cytosol]. sucrose transport via PEP:Pyr PTS, periplasmatic, no gene assigned.
- sulfoacetate [extracellular space] <=> sulfoacetate [periplasm]. sulfoacetate diffusion extracellular to periplasm, no gene assigned.
- ATP [cytosol] + H2O [cytosol] + sulfoacetate [periplasm] => ADP [cytosol] + H+ [cytosol] + phosphate [cytosol] + sulfoacetate [cytosol]. sulfoacetate transport via ABC system, periplasmatic, no gene assigned.
- S-4-Hydroxywarfarin Glucuronate [extracellular space] <=> S-4-Hydroxywarfarin Glucuronate [periplasm]. S-4-Hydroxywarfarin Glucuronate diffusion extracellular to periplasm, no gene assigned.
- S-4-Hydroxywarfarin Glucuronate [periplasm] + H+ [periplasm] => S-4-Hydroxywarfarin Glucuronate [cytosol] + H+ [cytosol]. Glucuronate transport in via proton symport S-4-Hydroxywarfarin Glucuronate, periplasmatic, no gene assigned.
- S-4-Hydroxywarfarin [cytosol] => S-4-Hydroxywarfarin [periplasm]. beta-glucuronidase reaction product export S-4-Hydroxywarfarin, periplasmatic, no gene assigned.
- S-4-Hydroxywarfarin [extracellular space] <=> S-4-Hydroxywarfarin [periplasm]. S-4-Hydroxywarfarin diffusion extracellular to periplasm, no gene assigned.
- S-6-Hydroxywarfarin Glucuronate [extracellular space] <=> S-6-Hydroxywarfarin Glucuronate [periplasm]. S-6-Hydroxywarfarin Glucuronate diffusion extracellular to periplasm, no gene assigned.
- S-6-Hydroxywarfarin Glucuronate [periplasm] + H+ [periplasm] => S-6-Hydroxywarfarin Glucuronate [cytosol] + H+ [cytosol]. Glucuronate transport in via proton symport S-6-Hydroxywarfarin Glucuronate, periplasmatic, no gene assigned.
- S-6-Hydroxywarfarin [cytosol] => S-6-Hydroxywarfarin [periplasm]. beta-glucuronidase reaction product export S-6-Hydroxywarfarin, periplasmatic, no gene assigned.
- S-6-Hydroxywarfarin [extracellular space] <=> S-6-Hydroxywarfarin [periplasm]. S-6-Hydroxywarfarin diffusion extracellular to periplasm, no gene assigned.
- D-Tagaturonate [extracellular space] <=> D-Tagaturonate [periplasm]. D-Tagaturonate diffusion extracellular to periplasm, no gene assigned.
- ATP [cytosol] + H2O [cytosol] + D-Tagaturonate [periplasm] => ADP [cytosol] + H+ [cytosol] + phosphate [cytosol] + D-Tagaturonate [cytosol]. D-Tagaturonate transport via ABC system, periplasmatic, no gene assigned.
- N-(2-Methyl-3-Chlorophenyl)-Anthranilic Acid [extracellular space] <=> N-(2-Methyl-3-Chlorophenyl)-Anthranilic Acid [periplasm]. N-(2-Methyl-3-Chlorophenyl)-Anthranilic Acid diffusion extracellular to periplasm, no gene assigned.
- H+ [periplasm] + N-(2-Methyl-3-Chlorophenyl)-Anthranilic Acid [periplasm] => H+ [cytosol] + N-(2-Methyl-3-Chlorophenyl)-Anthranilic Acid [cytosol]. Glucuronate transport in via proton symport N-(2-Methyl-3-Chlorophenyl)-Anthranilic Acid, periplasmatic, no gene assigned.
- Taurine [extracellular space] <=> Taurine [periplasm]. Taurine diffusion extracellular to periplasm, no gene assigned.
- ATP [cytosol] + H2O [cytosol] + Taurine [periplasm] => ADP [cytosol] + H+ [cytosol] + phosphate [cytosol] + Taurine [cytosol]. taurine transport via ABC system, periplasmatic (EC 3.6.3.36), no gene assigned.
- taurocholate [extracellular space] <=> taurocholate [periplasm]. Taurocholate diffusion extracellular to periplasm, no gene assigned.
- taurochenodeoxycholate [extracellular space] <=> taurochenodeoxycholate [periplasm]. taurochenodeoxycholate diffusion extracellular to periplasm, no gene assigned.
- Taurodeoxycholic acid [extracellular space] <=> Taurodeoxycholic acid [periplasm]. Taurodeoxycholic acid diffusion extracellular to periplasm, no gene assigned.
- Troglitazone Glucuronide [extracellular space] <=> Troglitazone Glucuronide [periplasm]. Troglitazone Glucuronide diffusion extracellular to periplasm, no gene assigned.
- H+ [periplasm] + Troglitazone Glucuronide [periplasm] => H+ [cytosol] + Troglitazone Glucuronide [cytosol]. Glucuronate transport in via proton symport Troglitazone Glucuronide, periplasmatic, no gene assigned.
- Troglitazone [cytosol] => Troglitazone [periplasm]. beta-glucuronidase reaction product export Troglitazone, periplasmatic, no gene assigned.
- Troglitazone [extracellular space] <=> Troglitazone [periplasm]. Troglitazone diffusion extracellular to periplasm, no gene assigned.
- 5,6,7,8-Tetrahydrofolate [cytosol] => 5,6,7,8-Tetrahydrofolate [periplasm]. Tetrahydrofolate secretion, periplasmatic, no gene assigned.
- 5,6,7,8-Tetrahydrofolate [extracellular space] <=> 5,6,7,8-Tetrahydrofolate [periplasm]. 5,6,7,8-Tetrahydrofolate diffusion extracellular to periplasm, no gene assigned.
- Thiamin [extracellular space] <=> Thiamin [periplasm]. Thiamin diffusion extracellular to periplasm, no gene assigned.
- ATP [cytosol] + H2O [cytosol] + Thiamin [periplasm] => ADP [cytosol] + H+ [cytosol] + phosphate [cytosol] + Thiamin [cytosol]. thiamine transport via ABC system, periplasmatic, no gene assigned.
- Thiamin [cytosol] => Thiamin [periplasm]. Thiamine export via diffusion, periplasmatic, no gene assigned.
- L-threonine [extracellular space] <=> L-threonine [periplasm]. L-threonine diffusion extracellular to periplasm, no gene assigned.
- H+ [periplasm] + L-threonine [periplasm] <=> H+ [cytosol] + L-threonine [cytosol]. L-threonine reversible transport via proton symport, periplasmatic, no gene assigned.
- thiomethyl-sulphoxide-conjugate-acetaminophen [cytosol] => thiomethyl-sulphoxide-conjugate-acetaminophen [periplasm]. beta-glucuronidase reaction product export thiomethyl-sulphoxide-conjugate-acetaminophen, periplasmatic, no gene assigned.
- thiomethyl-sulphoxide-conjugate-acetaminophen [extracellular space] <=> thiomethyl-sulphoxide-conjugate-acetaminophen [periplasm]. thiomethyl-sulphoxide-conjugate-acetaminophen diffusion extracellular to periplasm, no gene assigned.
- Thymidine [extracellular space] <=> Thymidine [periplasm]. Thymidine diffusion extracellular to periplasm, no gene assigned.
- H+ [periplasm] + Thymidine [periplasm] <=> H+ [cytosol] + Thymidine [cytosol]. Thymidine Transport in via Proton Symport Reversible, periplasmatic, no gene assigned.
- Sodium [periplasm] + Thymidine [periplasm] => Sodium [cytosol] + Thymidine [cytosol]. Thymidine Transport in via Sodium Symport, periplasmatic, no gene assigned.
- Tolfenamic Acid 1A [cytosol] => Tolfenamic Acid 1A [periplasm]. beta-glucuronidase reaction product export Tolfenamic Acid 1A, periplasmatic, no gene assigned.
- Tolfenamic Acid 1A [extracellular space] <=> Tolfenamic Acid 1A [periplasm]. Tolfenamic Acid 1A diffusion extracellular to periplasm, no gene assigned.
- Tolfenamic Acid 1B [cytosol] => Tolfenamic Acid 1B [periplasm]. beta-glucuronidase reaction product export Tolfenamic Acid 1B, periplasmatic, no gene assigned.
- Tolfenamic Acid 1B [extracellular space] <=> Tolfenamic Acid 1B [periplasm]. Tolfenamic Acid 1B diffusion extracellular to periplasm, no gene assigned.
- Tolfenamic Acid 1X [cytosol] => Tolfenamic Acid 1X [periplasm]. beta-glucuronidase reaction product export Tolfenamic Acid 1X, periplasmatic, no gene assigned.
- Tolfenamic Acid 1X [extracellular space] <=> Tolfenamic Acid 1X [periplasm]. Tolfenamic Acid 1X diffusion extracellular to periplasm, no gene assigned.
- Tolfenamic Acid 2A [cytosol] => Tolfenamic Acid 2A [periplasm]. beta-glucuronidase reaction product export Tolfenamic Acid 2A, periplasmatic, no gene assigned.
- Tolfenamic Acid 2A [extracellular space] <=> Tolfenamic Acid 2A [periplasm]. Tolfenamic Acid 2A diffusion extracellular to periplasm, no gene assigned.
- Tolfenamic Acid 2 [cytosol] => Tolfenamic Acid 2 [periplasm]. beta-glucuronidase reaction product export Tolfenamic Acid 2, periplasmatic, no gene assigned.
- Tolfenamic Acid 2 [extracellular space] <=> Tolfenamic Acid 2 [periplasm]. Tolfenamic Acid 2 diffusion extracellular to periplasm, no gene assigned.
- Tolfenamic Acid 3 [cytosol] => Tolfenamic Acid 3 [periplasm]. beta-glucuronidase reaction product export Tolfenamic Acid 3, periplasmatic, no gene assigned.
- Tolfenamic Acid 3 [extracellular space] <=> Tolfenamic Acid 3 [periplasm]. Tolfenamic Acid 3 diffusion extracellular to periplasm, no gene assigned.
- Tolfenamic Acid 4 [cytosol] => Tolfenamic Acid 4 [periplasm]. beta-glucuronidase reaction product export Tolfenamic Acid 4, periplasmatic, no gene assigned.
- Tolfenamic Acid 4 [extracellular space] <=> Tolfenamic Acid 4 [periplasm]. Tolfenamic Acid 4 diffusion extracellular to periplasm, no gene assigned.
- N-(2-Hydroxymethyl-3-Chlorophenyl)-Anthranilic Acid [extracellular space] <=> N-(2-Hydroxymethyl-3-Chlorophenyl)-Anthranilic Acid [periplasm]. N-(2-Hydroxymethyl-3-Chlorophenyl)-Anthranilic Acid  diffusion extracellular to periplasm, no gene assigned.
- H+ [periplasm] + N-(2-Hydroxymethyl-3-Chlorophenyl)-Anthranilic Acid [periplasm] => H+ [cytosol] + N-(2-Hydroxymethyl-3-Chlorophenyl)-Anthranilic Acid [cytosol]. Glucuronate transport in via proton symport N-(2-Hydroxymethyl-3-Chlorophenyl)-Anthranilic Acid, periplasmatic, no gene assigned.
- N-(2-Hydroxymethyl-3-Chloro-4-Hydroxyphenyl)-Anthranilic Acid [extracellular space] <=> N-(2-Hydroxymethyl-3-Chloro-4-Hydroxyphenyl)-Anthranilic Acid [periplasm]. N-(2-Hydroxymethyl-3-Chloro-4-Hydroxyphenyl)-Anthranilic Acid  diffusion extracellular to periplasm, no gene assigned.
- H+ [periplasm] + N-(2-Hydroxymethyl-3-Chloro-4-Hydroxyphenyl)-Anthranilic Acid [periplasm] => H+ [cytosol] + N-(2-Hydroxymethyl-3-Chloro-4-Hydroxyphenyl)-Anthranilic Acid [cytosol]. Glucuronate transport in via proton symport N-(2-Hydroxymethyl-3-Chloro-4-Hydroxyphenyl)-Anthranilic Acid, periplasmatic, no gene assigned.
- N-(2-Formyl-3-Chlorophenyl) Anthranilic Acid [extracellular space] <=> N-(2-Formyl-3-Chlorophenyl) Anthranilic Acid [periplasm]. N-(2-Formyl-3-Chlorophenyl) Anthranilic Acid  diffusion extracellular to periplasm, no gene assigned.
- H+ [periplasm] + N-(2-Formyl-3-Chlorophenyl) Anthranilic Acid [periplasm] => H+ [cytosol] + N-(2-Formyl-3-Chlorophenyl) Anthranilic Acid [cytosol]. Glucuronate transport in via proton symport N-(2-Formyl-3-Chlorophenyl) Anthranilic Acid, periplasmatic, no gene assigned.
- Tolfenamic Acid M4A [extracellular space] <=> Tolfenamic Acid M4A [periplasm]. Tolfenamic Acid M4A diffusion extracellular to periplasm, no gene assigned.
- H+ [periplasm] + Tolfenamic Acid M4A [periplasm] => H+ [cytosol] + Tolfenamic Acid M4A [cytosol]. Glucuronate transport in via proton symport Tolfenamic Acid M4A, periplasmatic, no gene assigned.
- N-(2-Methyl-3- Chloro-4-Hydroxyphenyl)-Anthranilic Acid [extracellular space] <=> N-(2-Methyl-3- Chloro-4-Hydroxyphenyl)-Anthranilic Acid [periplasm]. N-(2-Methyl-3- Chloro-4-Hydroxyphenyl)-Anthranilic Acid  diffusion extracellular to periplasm, no gene assigned.
- H+ [periplasm] + N-(2-Methyl-3- Chloro-4-Hydroxyphenyl)-Anthranilic Acid [periplasm] => H+ [cytosol] + N-(2-Methyl-3- Chloro-4-Hydroxyphenyl)-Anthranilic Acid [cytosol]. Glucuronate transport in via proton symport N-(2-Methyl-3- Chloro-4-Hydroxyphenyl)-Anthranilic Acid, periplasmatic, no gene assigned.
- Tolfenamic Acid M5A [extracellular space] <=> Tolfenamic Acid M5A [periplasm]. Tolfenamic Acid M5A diffusion extracellular to periplasm, no gene assigned.
- H+ [periplasm] + Tolfenamic Acid M5A [periplasm] => H+ [cytosol] + Tolfenamic Acid M5A [cytosol]. Glucuronate transport in via proton symport Tolfenamic Acid M5A, periplasmatic, no gene assigned.
- Tolfenamic Acid M5B [extracellular space] <=> Tolfenamic Acid M5B [periplasm]. Tolfenamic Acid M5B diffusion extracellular to periplasm, no gene assigned.
- H+ [periplasm] + Tolfenamic Acid M5B [periplasm] => H+ [cytosol] + Tolfenamic Acid M5B [cytosol]. Glucuronate transport in via proton symport Tolfenamic Acid M5B, periplasmatic, no gene assigned.
- N-(2-Methyl-3-Chloro-5-Hydroxyphenyl)-Anthranilic Acid [extracellular space] <=> N-(2-Methyl-3-Chloro-5-Hydroxyphenyl)-Anthranilic Acid [periplasm]. N-(2-Methyl-3-Chloro-5-Hydroxyphenyl)-Anthranilic Acid  diffusion extracellular to periplasm, no gene assigned.
- H+ [periplasm] + N-(2-Methyl-3-Chloro-5-Hydroxyphenyl)-Anthranilic Acid [periplasm] => H+ [cytosol] + N-(2-Methyl-3-Chloro-5-Hydroxyphenyl)-Anthranilic Acid [cytosol]. Glucuronate transport in via proton symport N-(2-Methyl-3-Chloro-5-Hydroxyphenyl)-Anthranilic Acid, periplasmatic, no gene assigned.
- N-(2-Methyl-3-Chloro-5-Hydroxyphenyl)-Anthranilic Acid [cytosol] => N-(2-Methyl-3-Chloro-5-Hydroxyphenyl)-Anthranilic Acid [periplasm]. beta-glucuronidase reaction product export N-(2-Methyl-3-Chloro-5-Hydroxyphenyl)-Anthranilic Acid, periplasmatic, no gene assigned.
- N-(2-Carboxy-3-Chlorophenyl)-Anthranilic Acid [extracellular space] <=> N-(2-Carboxy-3-Chlorophenyl)-Anthranilic Acid [periplasm]. N-(2-Carboxy-3-Chlorophenyl)-Anthranilic Acid  diffusion extracellular to periplasm, no gene assigned.
- H+ [periplasm] + N-(2-Carboxy-3-Chlorophenyl)-Anthranilic Acid [periplasm] => H+ [cytosol] + N-(2-Carboxy-3-Chlorophenyl)-Anthranilic Acid [cytosol]. Glucuronate transport in via proton symport N-(2-Carboxy-3-Chlorophenyl)-Anthranilic Acid, periplasmatic, no gene assigned.
- N-(2-Methyl-3-Chloro-4-Metoxyphenyl)-Anthranilic Acid [extracellular space] <=> N-(2-Methyl-3-Chloro-4-Metoxyphenyl)-Anthranilic Acid [periplasm]. N-(2-Methyl-3-Chloro-4-Metoxyphenyl)-Anthranilic Acid  diffusion extracellular to periplasm, no gene assigned.
- H+ [periplasm] + N-(2-Methyl-3-Chloro-4-Metoxyphenyl)-Anthranilic Acid [periplasm] => H+ [cytosol] + N-(2-Methyl-3-Chloro-4-Metoxyphenyl)-Anthranilic Acid [cytosol]. Glucuronate transport in via proton symport N-(2-Methyl-3-Chloro-4-Metoxyphenyl)-Anthranilic Acid, periplasmatic, no gene assigned.
- Tolfenamic Acid [cytosol] => Tolfenamic Acid [periplasm]. beta-glucuronidase reaction product export Tolfenamic Acid, periplasmatic, no gene assigned.
- Tolfenamic Acid [extracellular space] <=> Tolfenamic Acid [periplasm]. Tolfenamic Acid diffusion extracellular to periplasm, no gene assigned.
- Telmisartan Glucuronide [extracellular space] <=> Telmisartan Glucuronide [periplasm]. Telmisartan Glucuronide diffusion extracellular to periplasm, no gene assigned.
- H+ [periplasm] + Telmisartan Glucuronide [periplasm] => H+ [cytosol] + Telmisartan Glucuronide [cytosol]. Glucuronate transport in via proton symport Telmisartan Glucuronide, periplasmatic, no gene assigned.
- Telmisartan [cytosol] => Telmisartan [periplasm]. beta-glucuronidase reaction product export Telmisartan, periplasmatic, no gene assigned.
- Telmisartan [extracellular space] <=> Telmisartan [periplasm]. Telmisartan diffusion extracellular to periplasm, no gene assigned.
- thiomethyl-conjugate-acetaminophen [cytosol] => thiomethyl-conjugate-acetaminophen [periplasm]. beta-glucuronidase reaction product export thiomethyl-conjugate-acetaminophen, periplasmatic, no gene assigned.
- thiomethyl-conjugate-acetaminophen [extracellular space] <=> thiomethyl-conjugate-acetaminophen [periplasm]. thiomethyl-conjugate-acetaminophen diffusion extracellular to periplasm, no gene assigned.
- Trimethylamine N-oxide [extracellular space] <=> Trimethylamine N-oxide [periplasm]. Trimethylamine N-oxide diffusion extracellular to periplasm, no gene assigned.
- trimethylamine [extracellular space] <=> trimethylamine [periplasm]. trimethylamine diffusion extracellular to periplasm, no gene assigned.
- Tolcapone N-Acetyl Amino Glucuronide [extracellular space] <=> Tolcapone N-Acetyl Amino Glucuronide [periplasm]. Tolcapone N-Acetyl Amino Glucuronide diffusion extracellular to periplasm, no gene assigned.
- H+ [periplasm] + Tolcapone N-Acetyl Amino Glucuronide [periplasm] => H+ [cytosol] + Tolcapone N-Acetyl Amino Glucuronide [cytosol]. Glucuronate transport in via proton symport Tolcapone N-Acetyl Amino Glucuronide, periplasmatic, no gene assigned.
- Tolcapone N-Acetyl Amino Metabolite [cytosol] => Tolcapone N-Acetyl Amino Metabolite [periplasm]. beta-glucuronidase reaction product export Tolcapone N-Acetyl Amino Metabolite, periplasmatic, no gene assigned.
- Tolcapone N-Acetyl Amino Metabolite [extracellular space] <=> Tolcapone N-Acetyl Amino Metabolite [periplasm]. Tolcapone N-Acetyl Amino Metabolite diffusion extracellular to periplasm, no gene assigned.
- Tolcapone Amine Glucuronide [extracellular space] <=> Tolcapone Amine Glucuronide [periplasm]. Tolcapone Amine Glucuronide diffusion extracellular to periplasm, no gene assigned.
- H+ [periplasm] + Tolcapone Amine Glucuronide [periplasm] => H+ [cytosol] + Tolcapone Amine Glucuronide [cytosol]. Glucuronate transport in via proton symport Tolcapone Amine Glucuronide, periplasmatic, no gene assigned.
- Tolcapone Amine Derivative [cytosol] => Tolcapone Amine Derivative [periplasm]. beta-glucuronidase reaction product export Tolcapone Amine Derivative, periplasmatic, no gene assigned.
- Tolcapone Amine Derivative [extracellular space] <=> Tolcapone Amine Derivative [periplasm]. Tolcapone Amine Derivative diffusion extracellular to periplasm, no gene assigned.
- Tolcapone 3-Beta-D-Glucuronide [extracellular space] <=> Tolcapone 3-Beta-D-Glucuronide [periplasm]. Tolcapone 3-Beta-D-Glucuronide diffusion extracellular to periplasm, no gene assigned.
- H+ [periplasm] + Tolcapone 3-Beta-D-Glucuronide [periplasm] => H+ [cytosol] + Tolcapone 3-Beta-D-Glucuronide [cytosol]. Glucuronate transport in via proton symport Tolcapone 3-Beta-D-Glucuronide, periplasmatic, no gene assigned.
- Tolcapone [cytosol] => Tolcapone [periplasm]. beta-glucuronidase reaction product export Tolcapone?Ñ?è, periplasmatic, no gene assigned.
- Tolcapone [extracellular space] <=> Tolcapone [periplasm]. Tolcapone?Ñ?è diffusion extracellular to periplasm, no gene assigned.
- Tempol Hydroxylamine [cytosol] => Tempol Hydroxylamine [periplasm]. beta-glucuronidase reaction product export Tempol Hydroxylamine, periplasmatic, no gene assigned.
- Tempol Hydroxylamine [extracellular space] <=> Tempol Hydroxylamine [periplasm]. Tempol Hydroxylamine diffusion extracellular to periplasm, no gene assigned.
- Tempol 1-O-Glucuronide And 4-O-Glucoside [extracellular space] <=> Tempol 1-O-Glucuronide And 4-O-Glucoside [periplasm]. Tempol 1-O-Glucuronide And 4-O-Glucoside diffusion extracellular to periplasm, no gene assigned.
- H+ [periplasm] + Tempol 1-O-Glucuronide And 4-O-Glucoside [periplasm] => H+ [cytosol] + Tempol 1-O-Glucuronide And 4-O-Glucoside [cytosol]. Glucuronate transport in via proton symport Tempol 1-O-Glucuronide And 4-O-Glucoside, periplasmatic, no gene assigned.
- Tempol 4-O-Glucuronide [extracellular space] <=> Tempol 4-O-Glucuronide [periplasm]. Tempol 4-O-Glucuronide diffusion extracellular to periplasm, no gene assigned.
- H+ [periplasm] + Tempol 4-O-Glucuronide [periplasm] => H+ [cytosol] + Tempol 4-O-Glucuronide [cytosol]. Glucuronate transport in via proton symport Tempol 4-O-Glucuronide, periplasmatic, no gene assigned.
- Tempol 4-O-Glucoside [cytosol] => Tempol 4-O-Glucoside [periplasm]. beta-glucuronidase reaction product export Tempol 4-O-Glucoside, periplasmatic, no gene assigned.
- Tempol 4-O-Glucoside [extracellular space] <=> Tempol 4-O-Glucoside [periplasm]. Tempol 4-O-Glucoside diffusion extracellular to periplasm, no gene assigned.
- Trehalose [extracellular space] <=> Trehalose [periplasm]. Trehalose diffusion extracellular to periplasm, no gene assigned.
- Phosphoenolpyruvate [cytosol] + Trehalose [periplasm] => Pyruvate [cytosol] + alpha,alpha-Trehalose 6-phosphate [cytosol]. trehalose transport via PEP:Pyr PTS, periplasmatic (EC 2.7.1.69), no gene assigned.
- L-tryptophan [extracellular space] <=> L-tryptophan [periplasm]. L-tryptophan diffusion extracellular to periplasm, no gene assigned.
- H+ [periplasm] + L-tryptophan [periplasm] <=> H+ [cytosol] + L-tryptophan [cytosol]. L-tryptophan reversible transport via proton symport, periplasmatic, no gene assigned.
- thiomethyl-sulphoxide-acetaminophen-glucuronide [extracellular space] <=> thiomethyl-sulphoxide-acetaminophen-glucuronide [periplasm]. thiomethyl-sulphoxide-acetaminophen-glucuronide diffusion extracellular to periplasm, no gene assigned.
- H+ [periplasm] + thiomethyl-sulphoxide-acetaminophen-glucuronide [periplasm] => H+ [cytosol] + thiomethyl-sulphoxide-acetaminophen-glucuronide [cytosol]. Glucuronate transport in via proton symport thiomethyl-sulphoxide-acetaminophen-glucuronide, periplasmatic, no gene assigned.
- thiosulfate(2-) [extracellular space] <=> thiosulfate(2-) [periplasm]. thiosulfate(2-) diffusion extracellular to periplasm, no gene assigned.
- ATP [cytosol] + H2O [cytosol] + thiosulfate(2-) [periplasm] => ADP [cytosol] + H+ [cytosol] + phosphate [cytosol] + thiosulfate(2-) [cytosol]. thiosulfate transport via ABC system, periplasmatic (EC 3.6.3.25), no gene assigned.
- tetradecanoate (n-C14:0) [extracellular space] <=> tetradecanoate (n-C14:0) [periplasm]. tetradecanoate (n-C14:0) diffusion extracellular to periplasm, no gene assigned.
- H+ [periplasm] + tetradecanoate (n-C14:0) [periplasm] => H+ [cytosol] + tetradecanoate (n-C14:0) [cytosol]. Tetradecanoate transport via proton symport, periplasmatic, no gene assigned.
- L-tyrosine [extracellular space] <=> L-tyrosine [periplasm]. L-tyrosine diffusion extracellular to periplasm, no gene assigned.
- H+ [periplasm] + L-tyrosine [periplasm] <=> H+ [cytosol] + L-tyrosine [cytosol]. L-tyrosine reversible transport via proton symport, periplasmatic, no gene assigned.
- uracil [extracellular space] <=> uracil [periplasm]. uracil diffusion extracellular to periplasm, no gene assigned.
- H+ [periplasm] + uracil [periplasm] => H+ [cytosol] + uracil [cytosol]. uracil transport in via proton symport, periplasmatic, no gene assigned.
- Uridine [extracellular space] <=> Uridine [periplasm]. Uridine diffusion extracellular to periplasm, no gene assigned.
- H+ [periplasm] + Uridine [periplasm] <=> H+ [cytosol] + Uridine [cytosol]. Uridine Transport in via Proton Symport Reversible, periplasmatic, no gene assigned.
- Sodium [periplasm] + Uridine [periplasm] => Sodium [cytosol] + Uridine [cytosol]. Uridine Transport in via Sodium Symport, periplasmatic, no gene assigned.
- L-valine [extracellular space] <=> L-valine [periplasm]. L-valine diffusion extracellular to periplasm, no gene assigned.
- ATP [cytosol] + H2O [cytosol] + L-valine [periplasm] => ADP [cytosol] + H+ [cytosol] + phosphate [cytosol] + L-valine [cytosol]. L-valine transport via ABC system, periplasmatic, no gene assigned.
- H+ [periplasm] + L-valine [periplasm] <=> H+ [cytosol] + L-valine [cytosol]. L-valine reversible transport via proton symport, periplasmatic, no gene assigned.
- Xanthine [extracellular space] <=> Xanthine [periplasm]. Xanthine diffusion extracellular to periplasm, no gene assigned.
- H+ [periplasm] + Xanthine [periplasm] => H+ [cytosol] + Xanthine [cytosol]. xanthine transport in via proton symport, periplasmatic, no gene assigned.
- xanthosine [extracellular space] <=> xanthosine [periplasm]. xanthosine diffusion extracellular to periplasm, no gene assigned.
- H+ [periplasm] + xanthosine [periplasm] <=> H+ [cytosol] + xanthosine [cytosol]. Xanthosine transport via proton symport (periplasm), periplasmatic, no gene assigned.
- aldehydo-D-xylose [extracellular space] <=> aldehydo-D-xylose [periplasm]. aldehydo-D-xylose diffusion extracellular to periplasm, no gene assigned.
- ATP [cytosol] + H2O [cytosol] + aldehydo-D-xylose [periplasm] => ADP [cytosol] + H+ [cytosol] + phosphate [cytosol] + aldehydo-D-xylose [cytosol]. D-xylose transport via ABC system, periplasmatic, no gene assigned.
- aldehydo-D-xylose [periplasm] <=> aldehydo-D-xylose [cytosol]. D-Xylose Reversible Transport, periplasmatic, no gene assigned.
- Zinc [extracellular space] <=> Zinc [periplasm]. Zinc diffusion extracellular to periplasm, no gene assigned.
- ATP [cytosol] + H2O [cytosol] + Zinc [periplasm] => ADP [cytosol] + H+ [cytosol] + phosphate [cytosol] + Zinc [cytosol]. zinc transport via ABC system, periplasmatic (EC 3.6.3.5), no gene assigned.

Subsystem: Transport, periplasmatic